Pathway: Flagellar assembly - Paenibacillus sp. FSL H7-0737
KEGG pathway paej02040
Organism: Paenibacillus sp. FSL H7-0737 (Prokaryotes > Bacteria > Bacilli > Paenibacillus)
The steps and any description are KEGG's general ones. This genome's genes are matched to them by orthology.
Class: Cellular Processes > Cell motility

Genes
* H70737_18840: flagellar hook-basal body protein FliE [K02408]
* H70737_18835: flagellar M-ring protein FliF [K02409]
* H70737_18830: flagellar motor switch protein FliG [K02410]
* H70737_18825: flagellar biosynthesis protein [K02411]
* fliI (H70737_18820): ATP synthase [K02412; EC 7.4.2.8]
* H70737_18815: flagellar export protein FliJ [K02413]
* H70737_18780: flagellar basal body protein FliL [K02415]
* H70737_18775: flagellar motor switch protein FliM [K02416]
* H70737_18770: flagellar motor switch protein FliN [K02417]
* H70737_18760: flagellar protein [K02418]
* H70737_18755: flagellar biosynthesis protein flip [K02419]
* H70737_18750: flagellar biosynthesis protein FliQ [K02420]
* H70737_18745: flagellar biosynthesis protein FliR [K02421]
* flhA (H70737_18735): flagellar biosynthesis protein FlhA [K02400]
* H70737_18740: flagellar biosynthesis protein FlhB [K02401]
* H70737_18850: flagellar basal-body rod protein FlgB [K02387]
* H70737_18845: flagellar basal body rod protein FlgC [K02388]
* flgG (H70737_18790): flagellar basal body rod protein FlgG [K02390]
* H70737_28405: flagellar basal body rod protein [K02391]
* H70737_28400: flagellar basal body rod protein FlgG [K02392]
* H70737_28280: flagellar hook protein FlgK [K02396]
* H70737_28275: flagellar hook protein FlgL [K02397]
* H70737_28245: flagellin [K02406]
* H70737_28250: hypothetical protein [K02406]
* H70737_28255: flagellin [K02406]
* H70737_03955: hypothetical protein [K02406]
* H70737_28230: hypothetical protein [K02407]
* H70737_28185: flagellar biosynthesis protein FliS [K02422]
* H70737_00580: flagellar motor protein MotA [K02556]
* H70737_27930: flagellar motor protein MotA [K02556]
* H70737_00575: flagellar motor protein MotB [K02557]
* H70737_27935: flagellar motor protein [K02557]
* H70737_28290: flagellar synthesis anti-sigma-D factor [K02398]
* H70737_12360: amino acid ABC transporter substrate-binding protein [K02424]
* H70737_23355: RNA polymerase sigma factor RpoD [K03086]
* H70737_18690: RNA polymerase sigma factor SigD [K02405]
